Pathway: Microbial metabolism in diverse environments - Parasedimentitalea psychrophila (part 1 of 3)
KEGG pathway ppso01120
Organism: Parasedimentitalea psychrophila (Prokaryotes > Bacteria > Alphaproteobacteria > Parasedimentitalea)
Projected from a reference pathway through KEGG orthologs, so not all of it need apply to this organism.
Class: Pathway map

[Ethylmalonyl pathway (module M00373, complete in this genome)]
1. Acetyl-CoA <=> Acetoacetyl-CoA. 2 Acetyl-CoA <=> CoA + Acetoacetyl-CoA (R00238, EC 2.3.1.9). Catalysed by acetyl-CoA C-acetyltransferase: QPJ95_04470, QPJ95_04825, QPJ95_07180, QPJ95_08850, QPJ95_23120.
2. Acetoacetyl-CoA <=> (R)-3-Hydroxybutanoyl-CoA. (R)-3-Hydroxybutanoyl-CoA + NADP+ <=> Acetoacetyl-CoA + NADPH + H+ (R01977, EC 1.1.1.36). Catalysed by acetoacetyl-CoA reductase: phbB (QPJ95_04830).
3. (R)-3-Hydroxybutanoyl-CoA <=> Crotonoyl-CoA. (R)-3-Hydroxybutanoyl-CoA <=> Crotonoyl-CoA + H2O (R03027, EC 4.2.1.55). Catalysed by 3-hydroxybutyryl-CoA dehydratase: QPJ95_12110.
4. Crotonoyl-CoA <=> (2S)-Ethylmalonyl-CoA. (2S)-Ethylmalonyl-CoA + NADP+ <=> Crotonoyl-CoA + CO2 + NADPH + H+ (R09291, EC 1.3.1.85). Catalysed by crotonyl-CoA carboxylase/reductase: ccrA (QPJ95_04620).
5. (2S)-Ethylmalonyl-CoA <=> (2R)-Ethylmalonyl-CoA (R09979, EC 5.1.99.1). Catalysed by methylmalonyl-CoA/ethylmalonyl-CoA epimerase: mce (QPJ95_12555).
6. (2R)-Ethylmalonyl-CoA <=> (2S)-Methylsuccinyl-CoA (R09292, EC 5.4.99.63). Catalysed by ethylmalonyl-CoA mutase: QPJ95_04630.
7. (2S)-Methylsuccinyl-CoA <=> 2-Methylfumaryl-CoA. (2S)-Methylsuccinyl-CoA + Electron-transferring flavoprotein <=> 2-Methylfumaryl-CoA + Reduced electron-transferring flavoprotein (R09293, EC 1.3.8.12). Catalysed by (2S)-methylsuccinyl-CoA dehydrogenase: QPJ95_06005.
8. 2-Methylfumaryl-CoA <=> L-erythro-3-Methylmalyl-CoA. L-erythro-3-Methylmalyl-CoA <=> 2-Methylfumaryl-CoA + H2O (R05076, EC 4.2.1.148). Catalysed by 2-methylfumaryl-CoA hydratase: QPJ95_04685.
9. L-erythro-3-Methylmalyl-CoA <=> Propanoyl-CoA + Glyoxylate. Propanoyl-CoA + Glyoxylate <=> L-erythro-3-Methylmalyl-CoA (R00934, EC 4.1.3.24). Catalysed by malyl-CoA/(S)-citramalyl-CoA lyase: QPJ95_09700.
10. Glyoxylate <=> L-Malyl-CoA. L-Malyl-CoA <=> Acetyl-CoA + Glyoxylate (R00473, EC 4.1.3.24). Catalysed by malyl-CoA/(S)-citramalyl-CoA lyase: QPJ95_09700.
11. L-Malyl-CoA <=> (S)-Malate. L-Malyl-CoA + H2O <=> (S)-Malate + CoA (R10612, EC 3.1.2.30). Catalysed by (3S)-malyl-CoA thioesterase: QPJ95_04700.
12. From the product of step 9: Propanoyl-CoA <=> (S)-Methylmalonyl-CoA. ATP + Propanoyl-CoA + HCO3- <=> ADP + Orthophosphate + (S)-Methylmalonyl-CoA (R01859, EC 6.4.1.3). Catalysed by propionyl-CoA carboxylase alpha subunit: QPJ95_15355; propionyl-CoA carboxylase beta subunit: QPJ95_15330.
13. (S)-Methylmalonyl-CoA <=> (R)-Methylmalonyl-CoA. (R)-Methylmalonyl-CoA <=> (S)-Methylmalonyl-CoA (R02765, EC 5.1.99.1). Catalysed by methylmalonyl-CoA/ethylmalonyl-CoA epimerase: mce.
14. (R)-Methylmalonyl-CoA <=> Succinyl-CoA (R00833, EC 5.4.99.2). Catalysed by methylmalonyl-CoA mutase: scpA (QPJ95_15375).

[Pentose phosphate pathway, non-oxidative phase, fructose-6P => ribose-5P (module M00007, complete in this genome)]
1. D-Fructose 6-phosphate + D-Glyceraldehyde 3-phosphate <=> D-Erythrose 4-phosphate + D-Xylulose 5-phosphate (R01067, EC 2.2.1.1). Catalysed by transketolase: tkt (QPJ95_21025).
2. D-Erythrose 4-phosphate + D-Fructose 6-phosphate <=> Sedoheptulose 7-phosphate + D-Glyceraldehyde 3-phosphate. Sedoheptulose 7-phosphate + D-Glyceraldehyde 3-phosphate <=> D-Erythrose 4-phosphate + D-Fructose 6-phosphate (R08575, EC 2.2.1.2). Catalysed by transaldolase: fsa (QPJ95_03210).
3. Sedoheptulose 7-phosphate + D-Glyceraldehyde 3-phosphate <=> D-Ribose 5-phosphate + D-Xylulose 5-phosphate (R01641, EC 2.2.1.1). Catalysed by transketolase: tkt.
4. D-Xylulose 5-phosphate <=> D-Ribulose 5-phosphate. D-Ribulose 5-phosphate <=> D-Xylulose 5-phosphate (R01529, EC 5.1.3.1). Catalysed by ribulose-phosphate 3-epimerase: rpe (QPJ95_04440).
5. D-Ribulose 5-phosphate <=> D-Ribose 5-phosphate. D-Ribose 5-phosphate <=> D-Ribulose 5-phosphate (R01056, EC 5.3.1.6). Catalysed by ribose 5-phosphate isomerase A: rpiA (QPJ95_12910); ribose 5-phosphate isomerase B: rpiB (QPJ95_14485).

[Denitrification, nitrate => nitrogen (module M00529, complete in this genome)]
1. Nitrate <=> Nitrite. Nitrite + Acceptor + H2O <=> Nitrate + Reduced acceptor (R00798, EC 1.7.99.-). Catalysed by assimilatory nitrate reductase catalytic subunit: QPJ95_14910; nitrate reductase (cytochrome): napA (QPJ95_01015); nitrate reductase (cytochrome), electron transfer subunit: QPJ95_01010.
Alternative to step 1: Nitrate => Nitrite. 2 Ferrocytochrome + Nitrate <=> 2 Ferricytochrome + Nitrite + H2O (R03071, EC 1.9.6.1). Catalysed by nitrate reductase (cytochrome): napA.
2. Nitrite <=> Nitric oxide. Nitric oxide + H2O + Ferricytochrome c <=> Nitrite + Ferrocytochrome c + H+ (R00783, EC 1.7.2.1). Catalysed by nitrite reductase (NO-forming): nirK (QPJ95_16045). Alternatively: Nitric oxide + H2O + Oxidized azurin <=> Nitrite + Reduced azurin + H+ (R00785, EC 1.7.2.1). Catalysed by nitrite reductase (NO-forming): nirK.
3. Nitric oxide <=> Nitrous oxide. 2 Nitric oxide + 2 Ferrocytochrome c + 2 H+ <=> Nitrous oxide + 2 Ferricytochrome c + H2O (R00294, EC 1.7.2.5). Catalysed by nitric oxide reductase subunit C: QPJ95_16080, QPJ95_16205; nitric oxide reductase subunit B: QPJ95_16085, QPJ95_16210.
4. Nitrous oxide <=> Nitrogen. Nitrogen + 2 Ferricytochrome c + H2O <=> Nitrous oxide + 2 Ferrocytochrome c + 2 H+ (R02804, EC 1.7.2.4). Catalysed by nitrous-oxide reductase: nosZ (QPJ95_03870).

[Entner-Doudoroff pathway, glucose-6P => glyceraldehyde-3P + pyruvate (module M00008, complete in this genome)]
1. beta-D-Glucose 6-phosphate <=> D-Glucono-1,5-lactone 6-phosphate. beta-D-Glucose 6-phosphate + NADP+ <=> D-Glucono-1,5-lactone 6-phosphate + NADPH + H+ (R02736, EC 1.1.1.363, 1.1.1.49). Catalysed by glucose-6-phosphate 1-dehydrogenase: zwf (QPJ95_03820).
2. D-Glucono-1,5-lactone 6-phosphate <=> 6-Phospho-D-gluconate. D-Glucono-1,5-lactone 6-phosphate + H2O <=> 6-Phospho-D-gluconate (R02035, EC 3.1.1.31). Catalysed by 6-phosphogluconolactonase: pgl (QPJ95_20485).
3. 6-Phospho-D-gluconate <=> 2-Dehydro-3-deoxy-6-phospho-D-gluconate. 6-Phospho-D-gluconate <=> 2-Dehydro-3-deoxy-6-phospho-D-gluconate + H2O (R02036, EC 4.2.1.12). Catalysed by phosphogluconate dehydratase: edd (QPJ95_03825).
4. 2-Dehydro-3-deoxy-6-phospho-D-gluconate <=> D-Glyceraldehyde 3-phosphate + Pyruvate (R05605, EC 4.1.2.14). Catalysed by 2-dehydro-3-deoxyphosphogluconate aldolase / (4S)-4-hydroxy-2-oxoglutarate aldolase: QPJ95_03830, eda (QPJ95_10610).

[Dimethylsulfoniopropionate (DMSP) degradation, demethylation pathway, DMSP => methanethiol (module M00990, complete in this genome)]
1. S,S-Dimethyl-beta-propiothetin <=> 3-(Methylthio)propanoate. S,S-Dimethyl-beta-propiothetin + Tetrahydrofolate <=> 3-(Methylthio)propanoate + 5-Methyltetrahydrofolate (R10333, EC 2.1.1.269). Catalysed by dimethylsulfoniopropionate demethylase: QPJ95_16420.
2. 3-(Methylthio)propanoate <=> 3-(Methylthio)propanoyl-CoA. ATP + 3-(Methylthio)propanoate + CoA <=> AMP + Diphosphate + 3-(Methylthio)propanoyl-CoA (R10820, EC 6.2.1.44). Catalysed by 3-(methylthio)propionyl---CoA ligase: QPJ95_23150.
3. 3-(Methylthio)propanoyl-CoA <=> 3-(Methylthio)acryloyl-CoA. 3-(Methylthio)propanoyl-CoA + Acceptor <=> 3-(Methylthio)acryloyl-CoA + Reduced acceptor (R11130, EC 1.3.99.41). Catalysed by 3-(methylsulfanyl)propanoyl-CoA dehydrogenase: QPJ95_04980, QPJ95_17070, QPJ95_23100.
4. 3-(Methylthio)acryloyl-CoA <=> Methanethiol + Acetaldehyde. 3-(Methylthio)acryloyl-CoA + 2 H2O <=> Acetaldehyde + Methanethiol + CoA + CO2 (R10936, EC 4.2.1.155). Catalysed by (methylthio)acryloyl-CoA hydratase: QPJ95_17065.

[Assimilatory nitrate reduction, nitrate => ammonia (module M00531, complete in this genome)]
1. Nitrate <=> Nitrite. Reaction R00798 (QPJ95_14910, napA, QPJ95_01010), as in step 1 of module M00529.
2. Nitrite <=> Ammonia. Ammonia + 3 NAD+ + 2 H2O <=> Nitrite + 3 NADH + 3 H+ (R00787, EC 1.7.1.4). Catalysed by nitrite reductase [NAD(P)H] small subunit: nirD (QPJ95_14915); nitrite reductase [NAD(P)H] large subunit: nirB (QPJ95_14920). Alternatively: Ammonia + 3 NADP+ + 2 H2O <=> Nitrite + 3 NADPH + 3 H+ (R00789, EC 1.7.1.4). Catalysed by nitrite reductase [NAD(P)H] small subunit: nirD; nitrite reductase [NAD(P)H] large subunit: nirB.

[Phosphate acetyltransferase-acetate kinase pathway, acetyl-CoA => acetate (module M00579, complete in this genome)]
1. Acetyl-CoA <=> Acetyl phosphate. Acetyl-CoA + Orthophosphate <=> CoA + Acetyl phosphate (R00230, EC 2.3.1.8). Catalysed by phosphate acetyltransferase: QPJ95_09615.
2. Acetyl phosphate <=> Acetate. ATP + Acetate <=> ADP + Acetyl phosphate (R00315, EC 2.7.2.1). Catalysed by acetate kinase: QPJ95_09620.

[CAM (Crassulacean acid metabolism), light (module M00169, complete in this genome)]
1. (S)-Malate <=> Pyruvate + CO2. (S)-Malate + NADP+ <=> Pyruvate + CO2 + NADPH + H+ (R00216, EC 1.1.1.40). Catalysed by malate dehydrogenase (oxaloacetate-decarboxylating)(NADP+): QPJ95_07920, QPJ95_23195.
2. Pyruvate <=> Phosphoenolpyruvate. ATP + Pyruvate + Orthophosphate <=> AMP + Phosphoenolpyruvate + Diphosphate (R00206, EC 2.7.9.1). Catalysed by pyruvate, orthophosphate dikinase: QPJ95_02840.

[3-Hydroxypropionate bi-cycle (module M00376, partly present)]
1. Acetyl-CoA <=> Malonyl-CoA. ATP + Acetyl-CoA + HCO3- <=> ADP + Orthophosphate + Malonyl-CoA (R00742, EC 6.4.1.2). Catalysed by acetyl-CoA carboxylase, biotin carboxylase subunit: accC (QPJ95_22900); acetyl-CoA carboxylase carboxyl transferase subunit alpha: QPJ95_09680; acetyl-CoA carboxylase carboxyl transferase subunit beta: accD (QPJ95_06865); acetyl-CoA carboxylase biotin carboxyl carrier protein: accB (QPJ95_22895).
2. Malonyl-CoA <=> 3-Oxopropanoate. Reaction R00740. No gene is listed for this step.
3. 3-Oxopropanoate <=> 3-Hydroxypropanoate. Reaction R09289. No gene is listed for this step.
4. 3-Hydroxypropanoate <=> 3-Hydroxypropionyl-CoA. Reaction R09286. No gene is listed for this step.
5. 3-Hydroxypropionyl-CoA <=> Propenoyl-CoA. 3-Hydroxypropionyl-CoA <=> Propenoyl-CoA + H2O (R03045, EC 4.2.1.17). Catalysed by 3-hydroxyacyl-CoA dehydrogenase / enoyl-CoA hydratase / 3-hydroxybutyryl-CoA epimerase: QPJ95_23130.
6. Propenoyl-CoA <=> Propanoyl-CoA. Propanoyl-CoA + NADP+ <=> Propenoyl-CoA + NADPH + H+ (R00919, EC 1.3.1.-). Catalysed by acrylyl-CoA reductase (NADPH): acuI (QPJ95_16425).
7. Propanoyl-CoA <=> (S)-Methylmalonyl-CoA. Reaction R01859 (QPJ95_15355, QPJ95_15330), as in step 12 of module M00373.
8. (S)-Methylmalonyl-CoA <=> (R)-Methylmalonyl-CoA. Reaction R02765 (mce), as in step 13 of module M00373.
9. (R)-Methylmalonyl-CoA <=> Succinyl-CoA. Reaction R00833 (scpA), as in step 14 of module M00373.
10. Succinyl-CoA <=> Succinate. Reaction R00406. No gene is listed for this step.
11. Succinate <=> Fumarate. Quinone + Succinate <=> Hydroquinone + Fumarate (R02164, EC 1.3.5.1). Catalysed by succinate dehydrogenase flavoprotein subunit: sdhA (QPJ95_04665); succinate dehydrogenase iron-sulfur subunit: QPJ95_04655; succinate dehydrogenase cytochrome b subunit: sdhC (QPJ95_04675); succinate dehydrogenase membrane anchor subunit: sdhD (QPJ95_04670).
12. Fumarate <=> (S)-Malate. (S)-Malate <=> Fumarate + H2O (R01082, EC 4.2.1.2). Catalysed by fumarate hydratase, class II: fumC (QPJ95_16385).
13. (S)-Malate <=> L-Malyl-CoA. Reaction R00406. No gene is listed for this step.
14. L-Malyl-CoA <=> Acetyl-CoA + Glyoxylate. Reaction R00473 (QPJ95_09700), as in step 10 of module M00373.
15. From the product of step 6: Propanoyl-CoA <=> L-erythro-3-Methylmalyl-CoA. Reaction R00934 (QPJ95_09700), as in step 9 of module M00373.
16. L-erythro-3-Methylmalyl-CoA <=> 2-Methylfumaryl-CoA. Reaction R05076 (QPJ95_04685), as in step 8 of module M00373.
17. 2-Methylfumaryl-CoA <=> 3-Methylfumaryl-CoA. Reaction R09283. No gene is listed for this step.
18. 3-Methylfumaryl-CoA <=> (3S)-Citramalyl-CoA. 3-Methylfumaryl-CoA + H2O <=> (3S)-Citramalyl-CoA (R09282, EC 4.2.1.153). Catalysed by 3-methylfumaryl-CoA hydratase: QPJ95_22185.
19. (3S)-Citramalyl-CoA <=> Acetyl-CoA + Pyruvate (R00237, EC 4.1.3.25). Catalysed by malyl-CoA/(S)-citramalyl-CoA lyase: QPJ95_09700.

[Reductive pentose phosphate cycle (Calvin cycle) (module M00165, partly present)]
1. CO2 + D-Ribulose 1,5-bisphosphate <=> 3-Phospho-D-glycerate. Reaction R00024. No gene is listed for this step.
2. 3-Phospho-D-glycerate <=> 3-Phospho-D-glyceroyl phosphate. ATP + 3-Phospho-D-glycerate <=> ADP + 3-Phospho-D-glyceroyl phosphate (R01512, EC 2.7.2.3). Catalysed by phosphoglycerate kinase: QPJ95_16980.
3. 3-Phospho-D-glyceroyl phosphate <=> D-Glyceraldehyde 3-phosphate. D-Glyceraldehyde 3-phosphate + Orthophosphate + NAD+ <=> 3-Phospho-D-glyceroyl phosphate + NADH + H+ (R01061, EC 1.2.1.12). Catalysed by glyceraldehyde 3-phosphate dehydrogenase (phosphorylating): gap (QPJ95_03675), QPJ95_12340, gap (QPJ95_21040).
4. D-Glyceraldehyde 3-phosphate <=> Glycerone phosphate (R01015, EC 5.3.1.1). Catalysed by triosephosphate isomerase (TIM): tpiA (QPJ95_15705).
5. D-Glyceraldehyde 3-phosphate + Glycerone phosphate <=> D-Fructose 1,6-bisphosphate. D-Fructose 1,6-bisphosphate <=> Glycerone phosphate + D-Glyceraldehyde 3-phosphate (R01068, EC 4.1.2.13). Catalysed by fructose-bisphosphate aldolase, class I: QPJ95_12845; fructose-bisphosphate aldolase, class II: QPJ95_01655.
6. D-Fructose 1,6-bisphosphate <=> D-Fructose 6-phosphate. D-Fructose 1,6-bisphosphate + H2O <=> D-Fructose 6-phosphate + Orthophosphate (R00762, EC 3.1.3.11). Catalysed by fructose-1,6-bisphosphatase II / sedoheptulose-1,7-bisphosphatase: glpX (QPJ95_01110).
7. D-Fructose 6-phosphate + D-Glyceraldehyde 3-phosphate <=> D-Erythrose 4-phosphate + D-Xylulose 5-phosphate. Reaction R01067 (tkt), as in step 1 of module M00007.
8. D-Erythrose 4-phosphate + Glycerone phosphate <=> Sedoheptulose 1,7-bisphosphate. Sedoheptulose 1,7-bisphosphate <=> Glycerone phosphate + D-Erythrose 4-phosphate (R01829, EC 4.1.2.13). Catalysed by fructose-bisphosphate aldolase, class I: QPJ95_12845; fructose-bisphosphate aldolase, class II: QPJ95_01655.
9. From the product of step 7: D-Erythrose 4-phosphate + D-Fructose 6-phosphate <=> Sedoheptulose 7-phosphate + D-Glyceraldehyde 3-phosphate. Reaction R08575 (fsa), as in step 2 of module M00007.
10. From the product of step 8: Sedoheptulose 1,7-bisphosphate <=> Sedoheptulose 7-phosphate. Sedoheptulose 1,7-bisphosphate + H2O <=> Sedoheptulose 7-phosphate + Orthophosphate (R01845, EC 3.1.3.11, 3.1.3.37). Catalysed by fructose-1,6-bisphosphatase II / sedoheptulose-1,7-bisphosphatase: glpX.
11. Sedoheptulose 7-phosphate + D-Glyceraldehyde 3-phosphate <=> D-Ribose 5-phosphate + D-Xylulose 5-phosphate. Reaction R01641 (tkt), as in step 3 of module M00007.
12. D-Ribose 5-phosphate <=> D-Ribulose 5-phosphate. Reaction R01056 (rpiA, rpiB), as in step 5 of module M00007.
13. From the product of step 11: D-Xylulose 5-phosphate <=> D-Ribulose 5-phosphate. Reaction R01529 (rpe), as in step 4 of module M00007.
14. D-Ribulose 5-phosphate <=> D-Ribulose 1,5-bisphosphate. Reaction R01523. No gene is listed for this step.

[Methylaspartate cycle (module M00740, partly present)]
1. Oxaloacetate + Acetyl-CoA <=> Citrate. Citrate + CoA <=> Acetyl-CoA + H2O + Oxaloacetate (R00351, EC 2.3.3.1). Catalysed by citrate synthase: QPJ95_09610, gltA (QPJ95_20915).
2. Citrate <=> cis-Aconitate. Citrate <=> cis-Aconitate + H2O (R01325, EC 4.2.1.3). Catalysed by aconitate hydratase: acnA (QPJ95_13175).
3. cis-Aconitate <=> Isocitrate. Isocitrate <=> cis-Aconitate + H2O (R01900, EC 4.2.1.3). Catalysed by aconitate hydratase: acnA.
4. Isocitrate <=> Oxalosuccinate. Isocitrate + NADP+ <=> Oxalosuccinate + NADPH + H+ (R01899, EC 1.1.1.42). Catalysed by isocitrate dehydrogenase: QPJ95_05510.
5. Oxalosuccinate <=> 2-Oxoglutarate. Oxalosuccinate <=> 2-Oxoglutarate + CO2 (R00268, EC 1.1.1.42). Catalysed by isocitrate dehydrogenase: QPJ95_05510.
6. 2-Oxoglutarate <=> L-Glutamate. L-Glutamate + NADP+ + H2O <=> 2-Oxoglutarate + Ammonia + NADPH + H+ (R00248, EC 1.4.1.13, 1.4.1.3). Catalysed by glutamate dehydrogenase (NAD(P)+): QPJ95_14350; glutamate synthase (NADPH) large chain: gltB (QPJ95_08280); glutamate synthase (NADPH) small chain: QPJ95_08270.
7. L-Glutamate <=> L-threo-3-Methylaspartate. Reaction R00262. No gene is listed for this step.
8. L-threo-3-Methylaspartate <=> Mesaconate. Reaction R03696. No gene is listed for this step.
9. Mesaconate <=> 2-Methylfumaryl-CoA. Reaction R10904. No gene is listed for this step.
10. 2-Methylfumaryl-CoA <=> L-erythro-3-Methylmalyl-CoA. Reaction R05076 (QPJ95_04685), as in step 8 of module M00373.
11. L-erythro-3-Methylmalyl-CoA <=> Glyoxylate. Reaction R00934 (QPJ95_09700), as in step 9 of module M00373.
12. Glyoxylate + Acetyl-CoA <=> L-Malyl-CoA. Reaction R00473 (QPJ95_09700), as in step 10 of module M00373.
13. L-Malyl-CoA <=> (S)-Malate. Reaction R10612 (QPJ95_04700), as in step 11 of module M00373.
14. (S)-Malate <=> Oxaloacetate. (S)-Malate + NAD+ <=> Oxaloacetate + NADH + H+ (R00342, EC 1.1.1.37). Catalysed by malate dehydrogenase: mdh (QPJ95_04710).

[Pentose phosphate pathway (Pentose phosphate cycle) (module M00004, partly present)]
1. beta-D-Glucose 6-phosphate <=> D-Glucono-1,5-lactone 6-phosphate. Reaction R02736 (zwf), as in step 1 of module M00008. Alternatively: beta-D-Glucose 6-phosphate + NAD+ <=> D-Glucono-1,5-lactone 6-phosphate + NADH + H+ (R10907, EC 1.1.1.363). Catalysed by glucose-6-phosphate 1-dehydrogenase: zwf.
2. D-Glucono-1,5-lactone 6-phosphate <=> 6-Phospho-D-gluconate. Reaction R02035 (pgl), as in step 2 of module M00008.
3. 6-Phospho-D-gluconate <=> D-Ribulose 5-phosphate. Reaction R01528 or R10221. No gene is listed for this step.
4. D-Ribulose 5-phosphate <=> D-Xylulose 5-phosphate. Reaction R01529 (rpe), as in step 4 of module M00007.
5. From the product of step 3: D-Ribulose 5-phosphate <=> D-Ribose 5-phosphate. Reaction R01056 (rpiA, rpiB), as in step 5 of module M00007.
6. D-Ribose 5-phosphate + D-Xylulose 5-phosphate <=> Sedoheptulose 7-phosphate + D-Glyceraldehyde 3-phosphate. Reaction R01641 (tkt), as in step 3 of module M00007.
7. Sedoheptulose 7-phosphate + D-Glyceraldehyde 3-phosphate <=> D-Erythrose 4-phosphate + D-Fructose 6-phosphate. Reaction R08575 (fsa), as in step 2 of module M00007.
8. D-Erythrose 4-phosphate + D-Xylulose 5-phosphate <=> D-Fructose 6-phosphate + D-Glyceraldehyde 3-phosphate. Reaction R01067 (tkt), as in step 1 of module M00007.
9. D-Fructose 6-phosphate <=> alpha-D-Glucose 6-phosphate. alpha-D-Glucose 6-phosphate <=> D-Fructose 6-phosphate (R13199, EC 5.3.1.9). Catalysed by glucose-6-phosphate isomerase: pgi (QPJ95_03815).
10. alpha-D-Glucose 6-phosphate <=> beta-D-Glucose 6-phosphate (R02739, EC 5.3.1.9). Catalysed by glucose-6-phosphate isomerase: pgi.

[Reductive citrate cycle (Arnon-Buchanan cycle) (module M00173, partly present)]
1. Acetyl-CoA <=> Pyruvate. Reaction R01196 or R10866. No gene is listed for this step.
2. Pyruvate <=> Phosphoenolpyruvate. Reaction R00206 (QPJ95_02840), as in step 2 of module M00169.
3. Phosphoenolpyruvate <=> Oxaloacetate. Reaction R00345. No gene is listed for this step.
Alternative to steps 2-3: Pyruvate <=> Oxaloacetate. ATP + Pyruvate + HCO3- <=> ADP + Orthophosphate + Oxaloacetate (R00344, EC 6.4.1.1). Catalysed by pyruvate carboxylase: QPJ95_00835.
4. Oxaloacetate <=> (S)-Malate. Reaction R00342 (mdh), as in step 14 of module M00740.
5. (S)-Malate <=> Fumarate. Reaction R01082 (fumC), as in step 12 of module M00376.
6. Fumarate <=> Succinate. Reaction R02164 (sdhA, QPJ95_04655, sdhC, sdhD), as in step 11 of module M00376.
7. Succinate <=> Succinyl-CoA. ATP + Succinate + CoA <=> ADP + Orthophosphate + Succinyl-CoA (R00405, EC 6.2.1.5). Catalysed by succinyl-CoA synthetase alpha subunit: sucD (QPJ95_04720); succinyl-CoA synthetase beta subunit: sucC (QPJ95_04715).
8. Succinyl-CoA <=> 2-Oxoglutarate. Reaction R01197. No gene is listed for this step.
9. 2-Oxoglutarate <=> Isocitrate. Isocitrate + NADP+ <=> 2-Oxoglutarate + CO2 + NADPH + H+ (R00267, EC 1.1.1.42). Catalysed by isocitrate dehydrogenase: QPJ95_05510.
10. Isocitrate <=> cis-Aconitate. Reaction R01900 (acnA), as in step 3 of module M00740.
11. cis-Aconitate <=> Citrate. Reaction R01325 (acnA), as in step 2 of module M00740.
12. Citrate <=> (3S)-Citryl-CoA. Reaction R01322. No gene is listed for this step.
13. (3S)-Citryl-CoA <=> Oxaloacetate + Acetyl-CoA. Reaction R00354. No gene is listed for this step.

[Phenylacetate degradation, phenylaxetate => acetyl-CoA/succinyl-CoA (module M00878, partly present)]
1. Phenylacetic acid <=> Phenylacetyl-CoA. ATP + Phenylacetic acid + CoA <=> AMP + Diphosphate + Phenylacetyl-CoA (R02539, EC 6.2.1.30). Catalysed by phenylacetate-CoA ligase: paaK (QPJ95_05845).
2. Phenylacetyl-CoA <=> 2-(1,2-Epoxy-1,2-dihydrophenyl)acetyl-CoA. Phenylacetyl-CoA + Oxygen + NADPH + H+ <=> 2-(1,2-Epoxy-1,2-dihydrophenyl)acetyl-CoA + H2O + NADP+ (R09838, EC 1.14.13.149). Catalysed by ring-1,2-phenylacetyl-CoA epoxidase subunit PaaA: paaA (QPJ95_04500), QPJ95_04525; ring-1,2-phenylacetyl-CoA epoxidase subunit PaaB: paaB (QPJ95_04505); ring-1,2-phenylacetyl-CoA epoxidase subunit PaaC: paaC (QPJ95_04510); ring-1,2-phenylacetyl-CoA epoxidase subunit PaaD: paaD (QPJ95_04515); ring-1,2-phenylacetyl-CoA epoxidase subunit PaaE: paaE (QPJ95_04520).
3. 2-(1,2-Epoxy-1,2-dihydrophenyl)acetyl-CoA <=> 2-Oxepin-2(3H)-ylideneacetyl-CoA (R09837, EC 5.3.3.18). Catalysed by 2-(1,2-epoxy-1,2-dihydrophenyl)acetyl-CoA isomerase: paaG (QPJ95_05855), QPJ95_20925.
4. 2-Oxepin-2(3H)-ylideneacetyl-CoA <=> 3-Oxo-5,6-dehydrosuberyl-CoA semialdehyde. 2-Oxepin-2(3H)-ylideneacetyl-CoA + H2O <=> 3-Oxo-5,6-dehydrosuberyl-CoA semialdehyde (R09836, EC 3.3.2.12). Catalysed by oxepin-CoA hydrolase / 3-oxo-5,6-dehydrosuberyl-CoA semialdehyde dehydrogenase: paaZ (QPJ95_05860).
5. 3-Oxo-5,6-dehydrosuberyl-CoA semialdehyde <=> 3-Oxo-5,6-dehydrosuberyl-CoA. 3-Oxo-5,6-dehydrosuberyl-CoA semialdehyde + NADP+ + H2O <=> 3-Oxo-5,6-dehydrosuberyl-CoA + NADPH + H+ (R09820, EC 1.2.1.91). Catalysed by oxepin-CoA hydrolase / 3-oxo-5,6-dehydrosuberyl-CoA semialdehyde dehydrogenase: paaZ.
6. 3-Oxo-5,6-dehydrosuberyl-CoA <=> 5-Carboxy-2-pentenoyl-CoA. 3-Oxo-5,6-dehydrosuberyl-CoA + CoA <=> 5-Carboxy-2-pentenoyl-CoA + Acetyl-CoA (R09839, EC 2.3.1.223). Catalysed by 2-(1,2-epoxy-1,2-dihydrophenyl)acetyl-CoA isomerase: paaG, QPJ95_20925.
7. 5-Carboxy-2-pentenoyl-CoA <=> (3S)-3-Hydroxyadipyl-CoA. 5-Carboxy-2-pentenoyl-CoA + H2O <=> (3S)-3-Hydroxyadipyl-CoA (R06942, EC 4.2.1.17). Catalysed by 3-hydroxyacyl-CoA dehydrogenase / enoyl-CoA hydratase / 3-hydroxybutyryl-CoA epimerase: QPJ95_23130.
8. (3S)-3-Hydroxyadipyl-CoA <=> 3-Oxoadipyl-CoA. (3S)-3-Hydroxyadipyl-CoA + NAD+ <=> 3-Oxoadipyl-CoA + NADH + H+ (R06941, EC 1.1.1.157, 1.1.1.35). Catalysed by 3-hydroxybutyryl-CoA dehydrogenase: QPJ95_05945; 3-hydroxyacyl-CoA dehydrogenase / enoyl-CoA hydratase / 3-hydroxybutyryl-CoA epimerase: QPJ95_23130.
9. 3-Oxoadipyl-CoA <=> Succinyl-CoA. Succinyl-CoA + Acetyl-CoA <=> CoA + 3-Oxoadipyl-CoA (R00829, EC 2.3.1.174). Catalysed by 3-oxoadipyl-CoA thiolase: pcaF (QPJ95_04495).

[Formaldehyde assimilation, serine pathway (module M00346, partly present)]
1. Glycine <=> L-Serine. 5,10-Methylenetetrahydrofolate + Glycine + H2O <=> Tetrahydrofolate + L-Serine (R00945, EC 2.1.2.1). Catalysed by glycine hydroxymethyltransferase: glyA (QPJ95_23245).
2. L-Serine <=> Hydroxypyruvate. L-Serine + Glyoxylate <=> Hydroxypyruvate + Glycine (R00588, EC 2.6.1.45). Catalysed by alanine-glyoxylate transaminase / serine-glyoxylate transaminase / serine-pyruvate transaminase: QPJ95_11095, QPJ95_11145, QPJ95_12825.
3. Hydroxypyruvate <=> D-Glycerate. D-Glycerate + NAD+ <=> Hydroxypyruvate + NADH + H+ (R01388, EC 1.1.1.26, 1.1.1.81). Catalysed by glyoxylate reductase: QPJ95_05470; glyoxylate/hydroxypyruvate reductase: QPJ95_05730.
4. D-Glycerate <=> 2-Phospho-D-glycerate. D-Glycerate + ATP <=> 2-Phospho-D-glycerate + ADP (R08572, EC 2.7.1.165). Catalysed by glycerate 2-kinase: QPJ95_06710.
5. 2-Phospho-D-glycerate <=> Phosphoenolpyruvate. 2-Phospho-D-glycerate <=> Phosphoenolpyruvate + H2O (R00658, EC 4.2.1.11). Catalysed by enolase 1/2/3: eno (QPJ95_19930), eno (QPJ95_22470).
6. Phosphoenolpyruvate <=> Oxaloacetate. Reaction R00345. No gene is listed for this step.
7. Oxaloacetate <=> (S)-Malate. Reaction R00342 (mdh), as in step 14 of module M00740.
8. (S)-Malate <=> L-Malyl-CoA. Reaction R01256. No gene is listed for this step.
